myo-inositol degradation I in an organism that the file does not name
Subsystem of test_dfba_model (Halo-GEM), a genome-scale metabolic model of an organism that the file does not name. It holds 5 reactions and 4 genes.

1. myo-inosose-2 dehydratase;scyllo-inosose dehydratase (No1), EC 4.2.1.44
   scyllo-inosose + 3.63488e-07 prot_TD01GL003413 → 3D-(3,5/4)-trihydroxycyclohexane-1,2-dione + H2O  (cytosol)
   Genes: TD01GL003413
   Rhea 14066; KEGG R02782

2. 3D-(3,5/4)-trihydroxycyclohexane-1,2-dione hydrolase (No1), EC 3.7.1.22
   3D-(3,5/4)-trihydroxycyclohexane-1,2-dione + H2O + 2.32808e-05 prot_TD01GL003414 → 5-deoxy-D-glucuronate + H+  (cytosol)
   Genes: TD01GL003414
   Rhea 25839; KEGG R08603

3. 5-deoxy-D-glucuronate isomerase (No1), EC 5.3.1.30
   5-deoxy-D-glucuronate + 0.138737 prot_TD01GL003422 → 5-dehydro-2-deoxy-D-gluconate  (cytosol)
   Genes: TD01GL003422
   Rhea 25841; KEGG R08503

4. 5-dehydro-2-deoxygluconokinase;5-dehydro-2-deoxy-D-gluconate kinase (No1), EC 2.7.1.92
   ATP + 5-dehydro-2-deoxy-D-gluconate + 0.000220427 prot_TD01GL003415 → ADP + 5-dehydro-2-deoxy-D-gluconate 6-phosphate + H+  (cytosol)
   Genes: TD01GL003415
   Rhea 13498; KEGG R05661

5. 5-deoxy-D-glucuronate isomerase (reversible) (No1), EC 5.3.1.30
   5-dehydro-2-deoxy-D-gluconate + 0.0490768 prot_TD01GL003422 → 5-deoxy-D-glucuronate  (cytosol)
   Genes: TD01GL003422
   Rhea 25841; KEGG R08503

Genes: TD01GL003414, TD01GL003413, TD01GL003415, TD01GL003422